Path2Models BMID000000141770: Pyrimidine metabolism
Organism: Thermobispora bispora (strain ATCC 19993 / DSM 43833 / CBS 139.67 / JCM 10125 / NBRC 14880 / R51)
63 reactions and 72 genes.
The model assigns no subsystems; reactions are grouped by the KEGG pathway of their KEGG reaction, so a group may be only a fragment of its pathway. Arrows are two-way because the pipeline did not curate directions.

reaction | equation | compartment | EC | gene rule | PMID
MNXR56029_i: ATP:UMP phosphotransferase | UDP + ADP <-> ATP + UMP(2-) | intracellular | 2.7.4.14, 2.7.4.22, 2.7.4.25, 2.7.4.4 | Tbis_0996 or Tbis_1496 or MetaCyc_GHSI_1520_MONOMER or MetaCyc_GHSI_2247_MONOMER or MetaCyc_GHSI_1014_MONOMER | -
MNXR56037_i: UMP:diphosphate phospho-alpha-D-ribosyltransferase | uracil + 5-phosphoribosyl diphosphate <-> diphosphate(3-) + UMP(2-) | intracellular | 2.4.2.9 | Tbis_1351 or Tbis_3539 or MetaCyc_GHSI_1374_MONOMER or MetaCyc_GHSI_3605_MONOMER | -
MNXR55810_i: Orotidine-5'-phosphate:diphosphate phospho-alpha-D-ribosyl-transferase | orotate + 5-phosphoribosyl diphosphate <-> diphosphate(3-) + orotidine 5'-phosphate(3-) | intracellular | 2.4.2.10 | Tbis_0181 or MetaCyc_GHSI_187_MONOMER | -
MNXR3967_i: orotidine-5'-phosphate carboxy-lyase (UMP-forming) | H(+) + orotidine 5'-phosphate(3-) <-> CO(2) + UMP(2-) | intracellular | 4.1.1.23 | Tbis_1358 or MetaCyc_GHSI_1381_MONOMER | -
MNXR5290_i: N-Carbamoyl-beta-alanine amidohydrolase | 2 H(+) + H2O + N-carbamoyl-beta-alaninate <-> CO(2) + beta-alanine zwitterion + NH4(+) | intracellular | 3.5.1.6 | - | -
MNXR1476_i: CTP aminohydrolase | H(+) + H2O + CTP(3-) <-> UTP (3-) + NH4(+) | intracellular | 3.5.4.13 | Tbis_0448 | -
MNXR1317_i: UTP:ammonia ligase (ADP-forming) | 2 H(+) + CTP(3-) + ADP + phosphate <-> UTP (3-) + NH4(+) + ATP | intracellular | 6.3.4.2 | Tbis_1487 | -
MNXR1374_i: Cytidine aminohydrolase | H(+) + H2O + cytidine <-> NH4(+) + uridine | intracellular | 3.5.4.5 | Tbis_0681 or MetaCyc_GHSI_696_MONOMER or MetaCyc_GHSI_1182_MONOMER | -
MNXR1306_i: Cytosine aminohydrolase | H(+) + H2O + cytosine <-> NH4(+) + uracil | intracellular | 3.5.4.1 | Tbis_2556 or MetaCyc_GHSI_2596_MONOMER | -
MNXR1475_i: dCTP aminohydrolase | H(+) + H2O + dCTP(3-) <-> NH4(+) + dUTP(3-) | intracellular | 3.5.4.13, 3.5.4.14 | Tbis_0448 or MetaCyc_GHSI_461_MONOMER | -
MNXR1816_i: dUTP nucleotidohydrolase | H2O + dUTP(3-) <-> H(+) + diphosphate(3-) + dUMP | intracellular | 3.6.1.19, 3.6.1.23 | Tbis_2290 or Tbis_0943 or Tbis_3133 or MetaCyc_GHSI_2323_MONOMER | -
MNXR16754_i: 5,10-methylenetetrahydrofolate,NADPH:dUMP C-methyltransferase | H(+) + (6R)-5,10-methylenetetrahydrofolate + dUMP + NADPH <-> dTMP + NADP(+) + (6S)-5,6,7,8-tetrahydrofolate | intracellular | 2.1.1.148 | Tbis_1689 or MetaCyc_GHSI_1714_MONOMER | -
MNXR55303_i: ATP:dTMP phosphotransferase | dTDP + ADP <-> dTMP + ATP | intracellular | 2.7.4.12, 2.7.4.9 | Tbis_3467 or MetaCyc_GHSI_3529_MONOMER | -
MNXR3878_i: Thymidylate 5'-phosphohydrolase | H2O + dTMP <-> thymidine + phosphate | intracellular | 3.1.3.35, 3.1.3.5 | Tbis_0452 | -
MNXR5093_i: thymidine:phosphate deoxy-alpha-D-ribosyltransferase | thymidine + phosphate <-> thymine + 2-deoxy-alpha-D-ribose 1-phosphate(2-) | intracellular | 2.4.2.2, 2.4.2.4 | Tbis_0682 or MetaCyc_GHSI_697_MONOMER | -
MNXR1813_i: deoxyuridine:orthophosphate 2-deoxy-D-ribosyltransferase | 2'-deoxyuridine + phosphate <-> uracil + 2-deoxy-alpha-D-ribose 1-phosphate(2-) | intracellular | 2.4.2.1, 2.4.2.2, 2.4.2.23, 2.4.2.4 | Tbis_0687 or Tbis_0682 | -
MNXR56054_i: uracil hydro-lyase (adding D-ribose 5-phosphate;pseudouridine-5'-phosphate-forming) | H2O + pseudouridine 5'-phosphate(2-) <-> uracil + D-ribose 5-phosphate | intracellular | 3.2.-.-, 4.2.1.70 | Tbis_2147 | -
MNXR59212_i: uracil:acceptor oxidoreductase | 2 H(+) + AH2 + barbiturate <-> uracil + H2O + an oxidized electron acceptor | intracellular | 1.17.99.4 | - | -
MNXR1810_i: 5,6-Dihydrouracil:NADP+ oxidoreductase | H(+) + uracil + NADPH <-> NADP(+) + 5,6-dihydrouracil | intracellular | 1.3.1.1, 1.3.1.2 | - | -
MNXR1580_i: 5,6-Dihydrouracil amidohydrolase | H2O + 5,6-dihydrouracil <-> H(+) + N-carbamoyl-beta-alaninate | intracellular | 3.5.2.2 | MetaCyc_GHSI_439_MONOMER or MetaCyc_GHSI_2997_MONOMER | -
MNXR5117_i: NADPH:oxidized-thioredoxin oxidoreductase | H(+) + thioredoxin disulfide + NADPH <-> thioredoxin + NADP(+) | intracellular | 1.6.4.5, 1.8.1.9 | Tbis_3578 or MetaCyc_GHSI_3644_MONOMER | -
MNXR1811_i: 5,6-Dihydrothymine:NADP+ oxidoreductase | H(+) + thymine + NADPH <-> NADP(+) + 5,6-dihydrothymine | intracellular | 1.3.1.2 | - | -
MNXR55230_i: 5,6-Dihydrothymine amidohydrolase | H2O + 5,6-dihydrothymine <-> H(+) + 3-ureido-isobutyrate | intracellular | 3.5.2.2 | MetaCyc_GHSI_439_MONOMER or MetaCyc_GHSI_2997_MONOMER | -
MNXR55892_i: 2'-Deoxyuridine 5'-diphosphate:oxidized-thioredoxin 2'-oxidoreductase | thioredoxin + UDP <-> thioredoxin disulfide + H2O + dUDP | intracellular | 1.17.4.1 | Tbis_2425 or MetaCyc_GHSI_2460_MONOMER | -
MNXR55763_i: ATP:dUDP phosphotransferase | H(+) + ATP + dUDP <-> dUTP(3-) + ADP | intracellular | 2.7.4.6 | Tbis_2469 | -
MNXR56041_i: ATP:dUMP phosphotransferase | dUDP + ADP <-> dUMP + ATP | intracellular | 2.7.4.14, 2.7.4.22, 2.7.4.25, 2.7.4.4, 2.7.4.9, 2.7.4.- | Tbis_3467 | -
MNXR1461_i: dCMP aminohydrolase | H(+) + H2O + dCMP(2-) <-> NH4(+) + dUMP | intracellular | 3.5.4.12, 3.5.4.14 | MetaCyc_GHSI_3602_MONOMER | -
MNXR5095_i: 5,10-Methylenetetrahydrofolate:dUMP C-methyltransferase | (6R)-5,10-methylenetetrahydrofolate + dUMP <-> dTMP + dihydrofolate(2-) | intracellular | 2.1.1.45 | - | -
MNXR5091_i: ATP:thymidine 5'-phosphotransferase | H(+) + dTMP + ADP <-> ATP + thymidine | intracellular | 2.7.1.21 | - | -
MNXR1478_i: Deoxycytidine aminohydrolase | H(+) + H2O + 2'-deoxycytidine <-> NH4(+) + 2'-deoxyuridine | intracellular | 3.5.4.14, 3.5.4.5 | Tbis_0681 | -
MNXR9867_i: 5-Methylcytosine aminohydrolase | H(+) + H2O + 5-methylcytosine <-> NH4(+) + thymine | intracellular | 3.5.4.1 | Tbis_2556 | -
MNXR55890_i: 2'-Deoxycytidine diphosphate:oxidized-thioredoxin 2'-oxidoreductase | thioredoxin + CDP <-> thioredoxin disulfide + H2O + dCDP | intracellular | 1.17.4.1 | Tbis_2425 | -
MNXR55764_i: ATP:dCDP phosphotransferase | H(+) + ATP + dCDP <-> dCTP(3-) + ADP | intracellular | 2.7.4.6 | Tbis_2469 or MetaCyc_GHSI_2506_MONOMER | -
MNXR14584_i: Deoxycytidine triphosphate:DNA deoxynucleotidyltransferase (DNA-directed) | diphosphate(3-) + DNA <-> dCTP(3-) + DNA | intracellular | 2.7.7.7 | Tbis_0002 or Tbis_1144 or Tbis_1300 or Tbis_1425 or Tbis_1475 or Tbis_2237 or Tbis_3466 or Tbis_3534 | -
MNXR14585_i: deoxythymidine triphosphate:DNA deoxynucleotidyltransferase (DNA-directed) | diphosphate(3-) + DNA <-> dTTP(3-) + DNA | intracellular | 2.7.7.7 | Tbis_0002 or Tbis_1144 or Tbis_1300 or Tbis_1425 or Tbis_1475 or Tbis_2237 or Tbis_3466 or Tbis_3534 | -
MNXR55761_i: ATP:dTDP phosphotransferase | H(+) + dTDP + ATP <-> dTTP(3-) + ADP | intracellular | 2.7.4.6 | Tbis_2469 or MetaCyc_GHSI_2506_MONOMER | -
MNXR55188_i: ATP:dCMP phosphotransferase | dCDP + ADP <-> dCMP(2-) + ATP | intracellular | 2.7.4.14, 2.7.4.25, 2.7.4.- | Tbis_1496 or MetaCyc_GHSI_1520_MONOMER | -
MNXR3876_i: 2'-Deoxycytidine 5'-monophosphate phosphohydrolase | H2O + dCMP(2-) <-> 2'-deoxycytidine + phosphate | intracellular | 3.1.3.-, 3.1.3.5 | Tbis_0452 | -
MNXR55753_i: dCDP nucleotidohydrolase | H2O + dCDP <-> H(+) + dCMP(2-) + phosphate | intracellular | 3.6.1.12, 3.6.1.15, 3.6.1.19, 3.6.1.6, 3.6.1.9 | Tbis_1496 | -
MNXR4548_i: Uridine:phosphate alpha-D-ribosyltransferase | uridine + phosphate <-> uracil + alpha-D-ribose 1-phosphate(2-) | intracellular | 2.4.2.2, 2.4.2.3 | - | -
MNXR59158_i: UTP:RNA uridylyltransferase | diphosphate(3-) + A 3'-phosphopolynucleotide <-> UTP (3-) + A 3'-phosphopolynucleotide | intracellular | 2.7.7.48, 2.7.7.52, 2.7.7.6 | Tbis_0543 or Tbis_0544 or Tbis_0593 or Tbis_1361 | -
MNXR59153_i: polyribonucleotide:phosphate uridylyltransferase | UDP + A 3'-phosphopolynucleotide <-> A 3'-phosphopolynucleotide + phosphate | intracellular | 2.7.7.8 | Tbis_1068 | -
MNXR59157_i: CTP:RNA cytidylyltransferase (DNA-directed) | A 3'-phosphopolynucleotide + CTP(3-) <-> diphosphate(3-) + A 3'-phosphopolynucleotide | intracellular | 2.7.7.48, 2.7.7.6 | Tbis_0543 or Tbis_0544 or Tbis_0593 or Tbis_1361 | -
MNXR59155_i: polyribonucleotide:phosphate cytidylyltransferase | CDP + A 3'-phosphopolynucleotide <-> A 3'-phosphopolynucleotide + phosphate | intracellular | 2.7.7.8 | Tbis_1068 | -
MNXR3903_i: Uridine triphosphate pyrophosphohydrolase | H(+) + diphosphate(3-) + UMP(2-) <-> UTP (3-) + H2O | intracellular | 3.1.3.31, 3.1.4.1, 3.6.1.19, 3.6.1.23, 3.6.1.8, 3.6.1.9 | Tbis_0943 or Tbis_3133 | -
MNXR55759_i: ATP:UDP phosphotransferase | H(+) + UDP + ATP <-> UTP (3-) + ADP | intracellular | 2.7.4.6 | Tbis_2469 or MetaCyc_GHSI_2506_MONOMER | -
MNXR32700_i: UTP:L-glutamine amido-ligase (ADP-forming) | 2 H(+) + CTP(3-) + ADP + L-glutamate + phosphate <-> UTP (3-) + H2O + ATP + L-glutamine zwitterion | intracellular | 6.3.4.2 | Tbis_1487 or MetaCyc_GHSI_1511_MONOMER | -
MNXR33037_i: hydrogen-carbonate:L-glutamine amido-ligase (ADP-forming, carbamate-phosphorylating) | H2O + 2 ATP + L-glutamine zwitterion + bicarbonate <-> 2 H(+) + carbamoyl phosphate(2-) + 2 ADP + L-glutamate + phosphate | intracellular | 6.3.5.5 | Tbis_1354 or Tbis_1355 or MetaCyc_GHSI_706_MONOMER or MetaCyc_GHSI_1378_MONOMER or MetaCyc_GHSI_2186_MONOMER or MetaCyc_GHSI_1377_MONOMER | -
MNXR856_i: carbamoyl-phosphate:L-aspartate carbamoyltransferase | H(+) + N-carbamoyl-L-aspartate(2-) + phosphate <-> carbamoyl phosphate(2-) + L-aspartate(1-) | intracellular | 2.1.3.2 | Tbis_1352 or MetaCyc_GHSI_1375_MONOMER | -
MNXR3875_i: Uridine 5'-monophosphate phosphohydrolase | H2O + UMP(2-) <-> uridine + phosphate | intracellular | 3.1.3.1, 3.1.3.2, 3.1.3.25, 3.1.3.31, 3.1.3.5, 3.1.4.16 | Tbis_0452 | -
MNXR5306_i: ATP:uridine 5'-phosphotransferase | H(+) + ADP + UMP(2-) <-> uridine + ATP | intracellular | 2.7.1.48 | - | -
MNXR56043_i: GTP:uridine 5'-phosphotransferase | H(+) + uridine + GTP <-> H(+) + GDP(2-) + UMP(2-) | intracellular | 2.7.1.48 | - | -
MNXR55181_i: GTP:cytidine 5'-phosphotransferase | H(+) + cytidine + GTP <-> H(+) + GDP(2-) + CMP | intracellular | 2.7.1.-, 2.7.1.48 | - | -
MNXR9364_i: (S)-dihydroorotate:fumarate oxidoreductase | orotate + succinate(2-) <-> (S)-dihydroorotate + fumarate(2-) | intracellular | 1.3.98.1 | Tbis_1357 or Tbis_3359 or MetaCyc_GHSI_1380_MONOMER or MetaCyc_GHSI_3416_MONOMER | -
MNXR1576_i: (S)-dihydroorotate amidohydrolase | H2O + (S)-dihydroorotate <-> H(+) + N-carbamoyl-L-aspartate(2-) | intracellular | 3.5.2.3 | Tbis_1353 or MetaCyc_GHSI_1376_MONOMER | -
MNXR59294_i: (S)-dihydroorotate:quinone oxidoreductase | orotate + a quinol <-> a quinone + (S)-dihydroorotate | intracellular | 1.3.5.2 | Tbis_1357 or Tbis_3359 | -
MNXR5700_i: (S)-dihydroorotate:NAD+ oxidoreductase | H(+) + NADH(2-) + orotate <-> (S)-dihydroorotate + NAD(+) | intracellular | 1.3.1.14, 1.3.3.2, 1.3.99.11 | Tbis_1357 or Tbis_3359 or MetaCyc_GHSI_1380_MONOMER | -
MNXR55760_i: ATP:CDP phosphotransferase | H(+) + CDP + ATP <-> CTP(3-) + ADP | intracellular | 2.7.4.3, 2.7.4.6 | Tbis_2469 or MetaCyc_GHSI_2506_MONOMER | -
MNXR55182_i: ATP:CMP phosphotransferase | CDP + ADP <-> ATP + CMP | intracellular | 2.7.4.14, 2.7.4.25, 2.7.4.3 | Tbis_1496 or MetaCyc_GHSI_1520_MONOMER | -
MNXR3877_i: Cytidine-5'-monophosphate phosphohydrolase | H2O + CMP <-> cytidine + phosphate | intracellular | 3.1.3.1, 3.1.3.2, 3.1.3.5 | Tbis_0452 | -
MNXR1376_i: ATP:cytidine 5'-phosphotransferase | H(+) + CMP + ADP <-> ATP + cytidine | intracellular | 2.7.1.-, 2.7.1.48, 2.7.1.76 | - | -
MNXR8736_i: 3-oxo-3-ureidopropanoate amidohydrolase (urea- and malonate-forming) | H(+) + urea + malonate(2-) <-> 3-oxo-3-ureidopropanoate + H2O | intracellular | 3.5.1.95 | - | -
MNXR35683_i: Barbiturate amidohydrolase | H(+) + H2O + barbiturate <-> 3-oxo-3-ureidopropanoate | intracellular | 3.5.2.1 | MetaCyc_GHSI_2246_MONOMER | -